Cardiolipin Biosynthesis CL(a-13:0/i-15:0/a-21:0/i-14:0)[rac] (SMP0507483)

Organism: Mus musculus
Category: Metabolite Pathway / Metabolic

Description:
Cardiolipin (CL) is an important component of the inner mitochondrial membrane where it constitutes about 20% of the total lipid composition. It is essential for the optimal function of numerous enzymes that are involved in mitochondrial energy metabolism (Wikipedia). Cardiolipin biosynthesis occurs mainly in the mitochondria, but there also exists an alternative synthesis route for CDP-diacylglycerol that takes place in the endoplasmic reticulum. This second route may supplement this pathway. All membrane-localized enzymes are coloured dark green in the image. First, dihydroxyacetone phosphate (or glycerone phosphate) from glycolysis is used by the cytosolic enzyme glycerol-3-phosphate dehydrogenase [NAD(+)] to synthesize sn-glycerol 3-phosphate. Second, the mitochondrial outer membrane enzyme glycerol-3-phosphate acyltransferase esterifies an acyl-group to the sn-1 position of sn-glycerol 3-phosphate to form 1-acyl-sn-glycerol 3-phosphate (lysophosphatidic acid or LPA). Third, the enzyme 1-acyl-sn-glycerol-3-phosphate acyltransferase converts LPA into phosphatidic acid (PA or 1,2-diacyl-sn-glycerol 3-phosphate) by esterifying an acyl-group to the sn-2 position of the glycerol backbone. PA is then transferred to the inner mitochondrial membrane to continue cardiolipin synthesis. Fourth, magnesium-dependent phosphatidate cytidylyltransferase catalyzes the conversion of PA into CDP-diacylglycerol. Fifth, CDP-diacylglycerol--glycerol-3-phosphate 3-phosphatidyltransferase synthesizes phosphatidylglycerophosphate (PGP). Sixth, phosphatidylglycerophosphatase and protein-tyrosine phosphatase dephosphorylates PGP to form phosphatidylglycerol (PG). Last, cardiolipin synthase catalyzes the synthesis of cardiolipin by transferring a phosphatidyl group from a second CDP-diacylglycerol to PG. It requires a divalent metal cation cofactor.

References:
PMID 3027100, PMID 3755721, PMID 3015943, PMID 1721057, PMID 16682971, PMID 16141072